Glycine, serine and threonine metabolism in Arabidopsis thaliana
Subsystem of Model Exported from COBRA Toolbox (emilpaulitz/PCM), a genome-scale metabolic model of Arabidopsis thaliana. It holds 20 reactions and 29 genes.

reaction | equation | compartment | EC | gene rule | PMID
ATP:L-aspartate 4-phosphotransferase | Adenosine 5-triphosphate + Aspartate => Adenosine 5-diphosphate + Aspartyl-4-phosphate | chloroplast | 2.7.2.4 | LOC120067707 or LOC120079677 or lcl_NC_052360.1_prot_XP_038875179.1_1079 or lcl_NC_052360.1_prot_XP_038875180.1_1080 | -
L-Aspartate-4-semialdehyde:NADP+ oxidoreductase (phosphorylating) | NADP+ + Orthophosphate + Aspartate 4-semialdehyde <=> NADPH + H+, proton + Aspartyl-4-phosphate | chloroplast | 1.2.1.11 | LOC120080826 | -
3-Phospho-D-glycerate:NAD+ 2-oxidoreductase | NAD+ + 3-Phosphoglycerate <=> NADH + H+, proton + 3-Phosphohydroxypyruvate | chloroplast | 1.1.1.95 | LOC120072203 or lcl_NC_052349.1_prot_XP_038880544.1_1691 | -
L-Homoserine:NAD+ oxidoreductase | NAD+ + Homoserine <=> NADH + H+, proton + Aspartate 4-semialdehyde | chloroplast | 1.1.1.3 | LOC120079677 | -
L-homoserine:NADP+ oxidoreductase | NADP+ + Homoserine <=> NADPH + H+, proton + Aspartate 4-semialdehyde | chloroplast | 1.1.1.3 | LOC120079677 | -
p-cumic alcohol:NAD+ oxidoreductase | H2O, water + NAD+ + Betaine aldehyde <=> NADH + 2 H+, proton + Betaine | chloroplast | 1.2.1.8 | ALDH10A8 | -
choline,reduced-ferredoxin:oxygen oxidoreductase | O2, oxygen + 2 H+, proton + 2 Reduced ferredoxin + Choline => 2 H2O, water + 2 Oxidized ferredoxin + Betaine aldehyde | chloroplast | 1.14.15.7 | AT4G29890 | -
O-phospho-L-serine phosphohydrolase | H2O, water + O-Phosphoserine => Orthophosphate + Serine | chloroplast | 3.1.3.3 | LOC120070630 | -
L-serine hydro-lyase [adding 1-C-(indol-3-yl)glycerol 3-phosphate; L-tryptophan and glyceraldehyde-3-phosphate-forming] | Serine + Indoleglycerol phosphate => H2O, water + L-Tryptophan + 2 H+, proton + Glyceraldehyde 3-phosphate | chloroplast | 4.2.1.20 | (TSA1 and lcl_NC_052357.1_prot_XP_038899607.1_1922) or (TSA1 and lcl_NC_052357.1_prot_XP_038899607.1_1922) | -
O-phospho-L-homoserine phosphate-lyase (adding water;L-threonine-forming) | H2O, water + O-Phosphohomoserine => Orthophosphate + L-Threonine | chloroplast | 4.2.3.1 | LOC120071043 or LOC120080415 or lcl_NC_052350.1_prot_XP_038878968.1_1844 | -
L-threonine ammonia-lyase (2-oxobutanoate-forming) | L-Threonine => Ammonia + 2-Oxobutanoate | chloroplast | 4.3.1.19 | LOC120073079 | -
L-threonine acetaldehyde-lyase (glycine-forming) | L-Threonine <=> Glycine + Acetaldehyde | chloroplast | 4.1.2.48, 4.1.2.5 | Potri.013G046400 or Potri.019G018500 | -
p-cumic alcohol:NADP+ oxidoreductase | H2O, water + NADP+ + Betaine aldehyde => NADPH + 2 H+, proton + Betaine | chloroplast | 1.2.1.8 | ALDH10A8 | -
L-serine:pyruvate aminotransferase | Pyruvate + Serine + H+, proton <=> L-Alanine + Hydroxypyruvate | chloroplast | 2.6.1.51 | Potri.001G253300 or Potri.009G047700 | -
D-glycerate:NAD+ 2-oxidoreductase | NADH + Hydroxypyruvate => NAD+ + Glycerate | chloroplast | 1.1.1.26, 1.1.1.29, 1.1.1.81 | - | -
D-glycerate:NADP+ 2-oxidoreductase | NADPH + Hydroxypyruvate => NADP+ + Glycerate | chloroplast | 1.1.1.79, 1.1.1.81 | GLYR2 | -
L-serine hydro-lyase (adding homocysteine; L-cystathionine-forming) | Serine + Homocysteine <=> H2O, water + Cystathionine | chloroplast | 4.2.1.22 | GRMZM2G569855_T02.CDS or GRMZM2G155323_T02.CDS or GRMZM2G082185_T01.CDS or GRMZM2G569855_T01.CDS or GRMZM2G155323_T01.CDS | -
3-Phosphoserine:2-oxoglutarate aminotransferase | alpha-Ketoglutarate, 2-Oxoglutarate + O-Phosphoserine <=> Glutamate + 3-Phosphohydroxypyruvate | chloroplast | 2.6.1.52 | LOC120091825 or lcl_NC_052359.1_prot_XP_038905895.1_274 | -
H-Ser kinase | Adenosine 5-triphosphate + Homoserine => Adenosine 5-diphosphate + H+, proton + O-Phosphohomoserine | chloroplast | 2.7.1.39 | LOC120078761 | -
choline dehydrogenase | NAD+ + Choline => NADH + H+, proton + Betaine aldehyde | chloroplast | 1.1.1.1 | - | -